Urea cycle in Escherichia coli 88 1042
Subsystem of AGORA2 Escherichia coli 88 1042, a genome-scale metabolic model of Escherichia coli 88 1042, version 2.01. It holds 9 reactions and 19 genes.

1. N-acetylglutamate synthase (ACGS), EC 2.3.1.1
   Acetyl-CoA + L-glutamate => N-acetyl-L-glutamate(2-) + CoA + H+  (cytosol)
   Genes: 1005398.3.3606_1.peg

2. Acetylornithine deacetylase, reversible (ACODAr), EC 3.5.1.14, 3.5.1.16
   N(2)-acetyl-L-ornithine + H2O <=> Acetate + Ornithine  (cytosol)
   Genes: 1005398.3.1906.peg or 1005398.3.2367_10.peg or 1005398.3.3439.peg or 1005398.3.4162.peg

3. Glycine Amidinotransferase, Cytosolic (GLYAMDTRc), EC 2.1.4.1
   L-arginine + Glycine <=> guanidinoacetic acid + Ornithine  (cytosol)
   Genes: EC881042_RS01745 or EC881042_RS19615 or EC881042_RS24020 or EC881042_RS09200

4. ornithine carbamoyltransferase (OCBT), EC 2.1.3.3
   Carbamoyl phosphate + Ornithine <=> L-citrulline + H+ + phosphate  (cytosol)
   Genes: 1005398.3.5153_21.peg

5. Ornithine Decarboxylase (ORNDC), EC 4.1.1.17
   H+ + Ornithine => CO2 + Putrescine  (cytosol)
   Genes: (EC881042_RS06780 or EC881042_RS20515 or WP_001292415.1 or WP_000839815.1) or (EC881042_RS07465 or WP_001120698.1)

6. Spermidine Synthase (SPMS), EC 2.5.1.16
   S-Adenosylmethioninamine + Putrescine => 5-Methylthioadenosine + H+ + Spermidine  (cytosol)
   Genes: EC881042_RS23475

7. N-acetyl-g-glutamyl-phosphate reductase (AGPR), EC 1.2.1.38
   2-acetamido-5-oxopentanoate + NADP+ + phosphate <=> N-acetyl-L-gamma-glutamyl phosphate(3-) + H+ + NADPH  (cytosol)
   Genes: 1005398.3.4882.peg

8. L-Glutamate 5-Semialdehyde Dehydratase (Spontaneous) (G5SADs)
   L-Glutamate 5-semialdehyde => 1-Pyrroline-5-carboxylate + H2O + H+  (cytosol)

9. L-Glutamine:Pyruvate Aminotransferase (r0156), EC 2.6.1.15
   L-glutamine + Pyruvate => 2-oxoglutaramate + L-alanine  (cytosol)
   Genes: WP_000069223.1